One subsystem of GCF_001421965 (apachecolab/GEM-Generation-Pipeline), a genome-scale metabolic model of an organism or community that the file does not name: 5 reactions and 4 genes.
The model file names no subsystems; reactions are grouped by the subsystem or pathway that their identifiers have in BiGG, VMH, KEGG or MetaCyc, so a group may be only a fragment of its pathway.

- DAMP + DATP <-> 2 DADP in the cytosol. Adenylate kinase (d form), encoded by WP_055996072.1.
- H2O + 3'-Phosphoadenylyl sulfate -> Adenosine 5'-phosphosulfate + Phosphate in the cytosol. 3'-Phospho-5'-adenylyl sulfate 3'-phosphohydrolase (EC 3.1.3.7), encoded by WP_156361591.1.
- CMP + CTP <-> 2 CDP in the cytosol. Adenylate kinase, encoded by WP_055996072.1.
- CTP + DCMP <-> CDP + DCDP in the cytosol. Adenylate kinase, encoded by WP_055996072.1.
- ATP + H+ + Sulfate -> Adenosine 5'-phosphosulfate + Diphosphate in the cytosol. Sulfate adenylyltransferase (EC 2.7.7.4), encoded by WP_056001995.1 or WP_056001998.1 or (WP_056001995.1 and WP_056001998.1).

Genes: WP_055996072.1, WP_156361591.1, WP_056001995.1, WP_056001998.1

Subsystem: Nucleotides